Tyrosine metabolism in Staphylococcus aureus subsp. aureus 11819-97
Subsystem of Path2Models BMID000000142212, a genome-scale metabolic model of Staphylococcus aureus subsp. aureus 11819-97. It holds 4 reactions and 4 genes.
The model assigns no subsystems; reactions are grouped by the KEGG pathway of their KEGG reaction, so a group may be only a fragment of its pathway. Arrows are two-way because the pipeline did not curate directions.

reaction | equation | compartment | EC | gene rule | PMID
MNXR111_i: 3,4-dihydroxyphenylethyleneglycol:NAD+ oxidoreductase | 3,4-dihydroxyphenylethyleneglycol + NAD(+) <=> H(+) + NADH(2-) + 3,4-dihydroxymandelaldehyde | intracellular | 1.1.1.1 | MS7_0142 or MS7_0658 | -
MNXR32524_i: L-tyrosine:2-oxoglutarate aminotransferase | 2-oxoglutarate + L-tyrosine zwitterion <=> 3-(4-hydroxyphenyl)pyruvate + L-glutamate | intracellular | 2.6.1.1, 2.6.1.5, 2.6.1.57, 2.6.1.9 | MS7_0775 or MS7_2682 | -
MNXR14134_i: L-Tyrosine:oxygen oxidoreductase (deaminating) | H(+) + H2O + dioxygen + L-tyrosine zwitterion <=> H(+) + NH4(+) + 3-(4-hydroxyphenyl)pyruvate + hydrogen peroxide | intracellular | 1.4.3.2 | MS7_0775 or MS7_2682 | -
MNXR18726_i: L-tyrosine:pyruvate aminotransferase | pyruvate + L-tyrosine zwitterion <=> 3-(4-hydroxyphenyl)pyruvate + L-alanine zwitterion | intracellular | 2.6.1.58 | MS7_0775 or MS7_2682 | -

Genes: MS7_0142, MS7_0658, MS7_0775, MS7_2682